# Metabolic pathways - Bacillus mojavensis (part 2 of 8)
KEGG pathway bmoj01100
Organism: Bacillus mojavensis (Prokaryotes > Bacteria > Bacilli > Bacillus)
Derived from the reference map by orthology, which does not show that the pathway is active here.

Glycolysis (Embden-Meyerhof pathway), glucose => pyruvate (module M00001, complete in this genome):
Step 6: D-Glyceraldehyde 3-phosphate <=> 3-Phospho-D-glyceroyl phosphate. D-Glyceraldehyde 3-phosphate + Orthophosphate + NAD+ <=> 3-Phospho-D-glyceroyl phosphate + NADH + H+ (R01061, EC 1.2.1.12, 1.2.1.59). Catalysed by glyceraldehyde 3-phosphate dehydrogenase (phosphorylating): gapB (HC660_27800), gapA (HC660_32830). Alternatively: D-Glyceraldehyde 3-phosphate + Orthophosphate + NADP+ <=> 3-Phospho-D-glyceroyl phosphate + NADPH + H+ (R01063, EC 1.2.1.59). Catalysed by glyceraldehyde-3-phosphate dehydrogenase (NAD(P)+) (phosphorylating): gapB.
Step 7: 3-Phospho-D-glyceroyl phosphate <=> 3-Phospho-D-glycerate. ATP + 3-Phospho-D-glycerate <=> ADP + 3-Phospho-D-glyceroyl phosphate (R01512, EC 2.7.2.3). Catalysed by phosphoglycerate kinase: pgk (HC660_32820).
Step 8: 3-Phospho-D-glycerate <=> 2-Phospho-D-glycerate. 2-Phospho-D-glycerate <=> 3-Phospho-D-glycerate (R01518, EC 5.4.2.12). Catalysed by 2,3-bisphosphoglycerate-independent phosphoglycerate mutase: pgm (HC660_32800).
Step 9: 2-Phospho-D-glycerate <=> Phosphoenolpyruvate. 2-Phospho-D-glycerate <=> Phosphoenolpyruvate + H2O (R00658, EC 4.2.1.11). Catalysed by enolase 1/2/3: eno (HC660_32790).
Step 10: Phosphoenolpyruvate <=> Pyruvate. ATP + Pyruvate <=> ADP + Phosphoenolpyruvate (R00200, EC 2.7.1.40). Catalysed by pyruvate kinase: pyk (HC660_27960).

Histidine biosynthesis, PRPP => histidine (module M00026, complete in this genome):
Step 1: 5-Phospho-alpha-D-ribose 1-diphosphate <=> 1-(5-Phospho-D-ribosyl)-ATP. 1-(5-Phospho-D-ribosyl)-ATP + Diphosphate <=> ATP + 5-Phospho-alpha-D-ribose 1-diphosphate (R01071, EC 2.4.2.17). Catalysed by ATP phosphoribosyltransferase: hisG (HC660_33770); ATP phosphoribosyltransferase regulatory subunit: hisZ (HC660_33780).
Step 2: 1-(5-Phospho-D-ribosyl)-ATP <=> Phosphoribosyl-AMP. 1-(5-Phospho-D-ribosyl)-ATP + H2O <=> Phosphoribosyl-AMP + Diphosphate (R04035, EC 3.6.1.31). Catalysed by phosphoribosyl-AMP cyclohydrolase / phosphoribosyl-ATP pyrophosphohydrolase: hisIE (HC660_33710).
Step 3: Phosphoribosyl-AMP <=> 5-(5-Phospho-D-ribosylaminoformimino)-1-(5-phosphoribosyl)-imidazole-4-carboxamide. Phosphoribosyl-AMP + H2O <=> 5-(5-Phospho-D-ribosylaminoformimino)-1-(5-phosphoribosyl)-imidazole-4-carboxamide (R04037, EC 3.5.4.19). Catalysed by phosphoribosyl-AMP cyclohydrolase / phosphoribosyl-ATP pyrophosphohydrolase: hisIE.
Step 4: 5-(5-Phospho-D-ribosylaminoformimino)-1-(5-phosphoribosyl)-imidazole-4-carboxamide <=> N-(5'-Phospho-D-1'-ribulosylformimino)-5-amino-1-(5''-phospho-D-ribosyl)-4-imidazolecarboxamide (R04640, EC 5.3.1.16). Catalysed by phosphoribosylformimino-5-aminoimidazole carboxamide ribotide isomerase: hisA (HC660_33730).
Step 5: N-(5'-Phospho-D-1'-ribulosylformimino)-5-amino-1-(5''-phospho-D-ribosyl)-4-imidazolecarboxamide <=> D-erythro-1-(Imidazol-4-yl)glycerol 3-phosphate. N-(5'-Phospho-D-1'-ribulosylformimino)-5-amino-1-(5''-phospho-D-ribosyl)-4-imidazolecarboxamide + L-Glutamine <=> D-erythro-1-(Imidazol-4-yl)glycerol 3-phosphate + 1-(5'-Phosphoribosyl)-5-amino-4-imidazolecarboxamide + L-Glutamate (R04558, EC 4.3.2.10). Catalysed by imidazole glycerol-phosphate synthase subunit HisF: hisF (HC660_33720); imidazole glycerol-phosphate synthase subunit HisH: hisH (HC660_33740).
Step 6: D-erythro-1-(Imidazol-4-yl)glycerol 3-phosphate <=> 3-(Imidazol-4-yl)-2-oxopropyl phosphate. D-erythro-1-(Imidazol-4-yl)glycerol 3-phosphate <=> 3-(Imidazol-4-yl)-2-oxopropyl phosphate + H2O (R03457, EC 4.2.1.19). Catalysed by imidazoleglycerol-phosphate dehydratase: hisB (HC660_33750).
Step 7: 3-(Imidazol-4-yl)-2-oxopropyl phosphate <=> L-Histidinol phosphate. L-Histidinol phosphate + 2-Oxoglutarate <=> 3-(Imidazol-4-yl)-2-oxopropyl phosphate + L-Glutamate (R03243, EC 2.6.1.9). Catalysed by histidinol-phosphate aminotransferase: hisC (HC660_21420).
Step 8: L-Histidinol phosphate <=> L-Histidinol. L-Histidinol phosphate + H2O <=> L-Histidinol + Orthophosphate (R03013, EC 3.1.3.15). Catalysed by histidinol-phosphatase (PHP family): hisK (HC660_28280).
Step 9: L-Histidinol <=> L-Histidinal. L-Histidinol + NAD+ <=> L-Histidinal + NADH + H+ (R03012, EC 1.1.1.23). Catalysed by histidinol dehydrogenase: hisD (HC660_33760).
Step 10: L-Histidinal <=> L-Histidine. L-Histidinal + H2O + NAD+ <=> L-Histidine + NADH + H+ (R01163, EC 1.1.1.23). Catalysed by histidinol dehydrogenase: hisD.

Lysine biosynthesis, acetyl-DAP pathway, aspartate => lysine (module M00525, complete in this genome):
Step 1: L-Aspartate <=> 4-Phospho-L-aspartate. ATP + L-Aspartate <=> ADP + 4-Phospho-L-aspartate (R00480, EC 2.7.2.4). Catalysed by aspartate kinase: thrD (HC660_04210), dapG (HC660_17410), lysC (HC660_27250).
Step 2: 4-Phospho-L-aspartate <=> L-Aspartate 4-semialdehyde. L-Aspartate 4-semialdehyde + Orthophosphate + NADP+ <=> 4-Phospho-L-aspartate + NADPH + H+ (R02291, EC 1.2.1.11). Catalysed by aspartate-semialdehyde dehydrogenase: asd (HC660_17400).
Step 3: L-Aspartate 4-semialdehyde <=> (2S,4S)-4-Hydroxy-2,3,4,5-tetrahydrodipicolinate. L-Aspartate 4-semialdehyde + Pyruvate <=> (2S,4S)-4-Hydroxy-2,3,4,5-tetrahydrodipicolinate + H2O (R10147, EC 4.3.3.7). Catalysed by 4-hydroxy-tetrahydrodipicolinate synthase: dapA (HC660_17420).
Step 4: (2S,4S)-4-Hydroxy-2,3,4,5-tetrahydrodipicolinate <=> 2,3,4,5-Tetrahydrodipicolinate. 2,3,4,5-Tetrahydrodipicolinate + NAD+ + H2O <=> (2S,4S)-4-Hydroxy-2,3,4,5-tetrahydrodipicolinate + NADH + H+ (R04198, EC 1.17.1.8). Catalysed by 4-hydroxy-tetrahydrodipicolinate reductase: dapB (HC660_21290). Alternatively: 2,3,4,5-Tetrahydrodipicolinate + NADP+ + H2O <=> (2S,4S)-4-Hydroxy-2,3,4,5-tetrahydrodipicolinate + NADPH + H+ (R04199, EC 1.17.1.8). Catalysed by 4-hydroxy-tetrahydrodipicolinate reductase: dapB.
Step 5: 2,3,4,5-Tetrahydrodipicolinate <=> N-Acetyl-L-2-amino-6-oxopimelate. 2,3,4,5-Tetrahydrodipicolinate + Acetyl-CoA + H2O <=> N-Acetyl-L-2-amino-6-oxopimelate + CoA (R04364, EC 2.3.1.89). Catalysed by tetrahydrodipicolinate N-acetyltransferase: dapH (HC660_14840).
Step 6: N-Acetyl-L-2-amino-6-oxopimelate <=> N6-Acetyl-LL-2,6-diaminoheptanedioate. N6-Acetyl-LL-2,6-diaminoheptanedioate + 2-Oxoglutarate <=> N-Acetyl-L-2-amino-6-oxopimelate + L-Glutamate (R04467, EC 2.6.1.-). Catalysed by aminotransferase: dapX (HC660_14660).
Step 7: N6-Acetyl-LL-2,6-diaminoheptanedioate <=> LL-2,6-Diaminoheptanedioate. N6-Acetyl-LL-2,6-diaminoheptanedioate + H2O <=> Acetate + LL-2,6-Diaminoheptanedioate (R02733, EC 3.5.1.47). Catalysed by N-acetyldiaminopimelate deacetylase: dapI (HC660_14850).
Step 8: LL-2,6-Diaminoheptanedioate <=> meso-2,6-Diaminoheptanedioate (R02735, EC 5.1.1.7). Catalysed by diaminopimelate epimerase: dapF (HC660_30990).
Step 9: meso-2,6-Diaminoheptanedioate <=> L-Lysine. meso-2,6-Diaminoheptanedioate <=> L-Lysine + CO2 (R00451, EC 4.1.1.20). Catalysed by diaminopimelate decarboxylase: lysA (HC660_22140).

Methionine biosynthesis, aspartate => homoserine => methionine (module M00017, complete in this genome):
Step 1: L-Aspartate <=> 4-Phospho-L-aspartate. Reaction R00480 (thrD, dapG, lysC), as in step 1 of module M00525.
Step 2: 4-Phospho-L-aspartate <=> L-Aspartate 4-semialdehyde. Reaction R02291 (asd), as in step 2 of module M00525.
Step 3: L-Aspartate 4-semialdehyde <=> L-Homoserine. L-Homoserine + NAD+ <=> L-Aspartate 4-semialdehyde + NADH + H+ (R01773, EC 1.1.1.3). Catalysed by homoserine dehydrogenase: hom (HC660_31080). Alternatively: L-Homoserine + NADP+ <=> L-Aspartate 4-semialdehyde + NADPH + H+ (R01775, EC 1.1.1.3). Catalysed by homoserine dehydrogenase: hom.
Step 4: L-Homoserine <=> O-Succinyl-L-homoserine. Succinyl-CoA + L-Homoserine <=> CoA + O-Succinyl-L-homoserine (R01777, EC 2.3.1.46). Catalysed by homoserine O-succinyltransferase/O-acetyltransferase: metAA (HC660_20700).
Step 5: O-Succinyl-L-homoserine <=> L-Cystathionine. O-Succinyl-L-homoserine + L-Cysteine <=> L-Cystathionine + Succinate (R03260, EC 2.5.1.48). Catalysed by cystathionine gamma-synthase: metI (HC660_12460).
Step 6: From the product of step 3: L-Homoserine <=> O-Phospho-L-homoserine. ATP + L-Homoserine <=> ADP + O-Phospho-L-homoserine (R01771, EC 2.7.1.39). Catalysed by homoserine kinase: thrB (HC660_31060).
Step 7: O-Phospho-L-homoserine <=> L-Cystathionine. Reaction R13363. No gene is listed for this step.
Step 8: L-Cystathionine <=> L-Homocysteine. L-Cystathionine + H2O <=> L-Homocysteine + Ammonia + Pyruvate (R01286, EC 4.4.1.13). Catalysed by cysteine-S-conjugate beta-lyase: metC (HC660_12470); cysteine-S-conjugate beta-lyase: patB (HC660_30300).
Step 9: L-Homocysteine <=> L-Methionine. 5-Methyltetrahydrofolate + L-Homocysteine <=> Tetrahydrofolate + L-Methionine (R00946, EC 2.1.1.13). Catalysed by methionine synthase / methylenetetrahydrofolate reductase (NADH): samT (HC660_11560). Alternatively: 5-Methyltetrahydropteroyltri-L-glutamate + L-Homocysteine <=> Tetrahydropteroyltri-L-glutamate + L-Methionine (R04405, EC 2.1.1.14). Catalysed by 5-methyltetrahydropteroyltriglutamate--homocysteine methyltransferase: metE (HC660_13870), yxjH (HC660_38070), yxjG (HC660_38080).

Riboflavin biosynthesis, plants and bacteria, GTP => riboflavin/FMN/FAD (module M00125, complete in this genome):
Step 1: GTP <=> 2,5-Diamino-6-(5-phospho-D-ribosylamino)pyrimidin-4(3H)-one. GTP + 4 H2O <=> Formate + 2,5-Diamino-6-(5-phospho-D-ribosylamino)pyrimidin-4(3H)-one + 2 Orthophosphate (R00425, EC 3.5.4.25). Catalysed by 3,4-dihydroxy 2-butanone 4-phosphate synthase / GTP cyclohydrolase II: ribBA (HC660_22060).
Step 2: 2,5-Diamino-6-(5-phospho-D-ribosylamino)pyrimidin-4(3H)-one <=> 5-Amino-6-(5'-phosphoribosylamino)uracil. 2,5-Diamino-6-(5-phospho-D-ribosylamino)pyrimidin-4(3H)-one + H2O <=> 5-Amino-6-(5'-phosphoribosylamino)uracil + Ammonia (R03459, EC 3.5.4.26). Catalysed by diaminohydroxyphosphoribosylaminopyrimidine deaminase / 5-amino-6-(5-phosphoribosylamino)uracil reductase: ribD (HC660_22080).
Step 3: 5-Amino-6-(5'-phosphoribosylamino)uracil <=> 5-Amino-6-(5'-phospho-D-ribitylamino)uracil. 5-Amino-6-(5'-phospho-D-ribitylamino)uracil + NADP+ <=> 5-Amino-6-(5'-phosphoribosylamino)uracil + NADPH + H+ (R03458, EC 1.1.1.193). Catalysed by diaminohydroxyphosphoribosylaminopyrimidine deaminase / 5-amino-6-(5-phosphoribosylamino)uracil reductase: ribD.
Step 4: 5-Amino-6-(5'-phospho-D-ribitylamino)uracil <=> 5-Amino-6-(1-D-ribitylamino)uracil. 5-Amino-6-(5'-phospho-D-ribitylamino)uracil + H2O <=> 5-Amino-6-(1-D-ribitylamino)uracil + Orthophosphate (R07280, EC 3.1.3.104). Catalysed by 5-amino-6-(5-phospho-D-ribitylamino)uracil phosphatase: ribZ (HC660_04470), ribZC (HC660_11700), ribZB (HC660_34780).
Step 5: New starting compound: D-Ribulose 5-phosphate <=> L-3,4-Dihydroxybutan-2-one 4-phosphate. D-Ribulose 5-phosphate <=> L-3,4-Dihydroxybutan-2-one 4-phosphate + Formate (R07281, EC 4.1.99.12). Catalysed by 3,4-dihydroxy 2-butanone 4-phosphate synthase / GTP cyclohydrolase II: ribBA.
Step 6: 5-Amino-6-(1-D-ribitylamino)uracil + L-3,4-Dihydroxybutan-2-one 4-phosphate <=> 6,7-Dimethyl-8-(D-ribityl)lumazine. 5-Amino-6-(1-D-ribitylamino)uracil + L-3,4-Dihydroxybutan-2-one 4-phosphate <=> 6,7-Dimethyl-8-(D-ribityl)lumazine + 2 H2O + Orthophosphate (R04457, EC 2.5.1.78). Catalysed by 6,7-dimethyl-8-ribityllumazine synthase: ribH (HC660_22050).
Step 7: 6,7-Dimethyl-8-(D-ribityl)lumazine <=> Riboflavin. 2 6,7-Dimethyl-8-(D-ribityl)lumazine <=> Riboflavin + 5-Amino-6-(1-D-ribitylamino)uracil (R00066, EC 2.5.1.9). Catalysed by riboflavin synthase: ribE (HC660_22070).
Step 8: Riboflavin <=> FMN. ATP + Riboflavin <=> ADP + FMN (R00549, EC 2.7.1.26). Catalysed by riboflavin kinase / FMN adenylyltransferase: ribR (HC660_17320).
Step 9: FMN <=> FAD. ATP + FMN <=> Diphosphate + FAD (R00161, EC 2.7.7.2). Catalysed by riboflavin kinase / FMN adenylyltransferase: ribR.

Gluconeogenesis, oxaloacetate => fructose-6P (module M00003, complete in this genome):
Step 1: Oxaloacetate <=> Phosphoenolpyruvate. ATP + Oxaloacetate <=> ADP + Phosphoenolpyruvate + CO2 (R00341, EC 4.1.1.49). Catalysed by phosphoenolpyruvate carboxykinase (ATP): pckA (HC660_29200).
Step 2: Phosphoenolpyruvate <=> 2-Phospho-D-glycerate. Reaction R00658 (eno), as in step 9 of module M00001.
Step 3: 2-Phospho-D-glycerate <=> 3-Phospho-D-glycerate. Reaction R01518 (pgm), as in step 8 of module M00001.
Step 4: 3-Phospho-D-glycerate <=> 3-Phospho-D-glyceroyl phosphate. Reaction R01512 (pgk), as in step 7 of module M00001.
Step 5: 3-Phospho-D-glyceroyl phosphate <=> D-Glyceraldehyde 3-phosphate. Reaction R01061 (gapB, gapA), as in step 6 of module M00001. Alternatively: Reaction R01063 (gapB), as in step 6 of module M00001.
Step 6: D-Glyceraldehyde 3-phosphate <=> Glycerone phosphate. Reaction R01015 (tpiA), as in step 5 of module M00001.
Step 7: Glycerone phosphate + D-Glyceraldehyde 3-phosphate <=> D-Fructose 1,6-bisphosphate. Reaction R01068 (fbaA), as in step 4 of module M00001.
Step 8: D-Fructose 1,6-bisphosphate <=> D-Fructose 6-phosphate. D-Fructose 1,6-bisphosphate + H2O <=> D-Fructose 6-phosphate + Orthophosphate (R00762, EC 3.1.3.11). Catalysed by fructose-1,6-bisphosphatase II: glpX (HC660_36170); fructose-1,6-bisphosphatase III: fbp (HC660_39300).

Menaquinone biosynthesis, chorismate (+ polyprenyl-PP) => menaquinol (module M00116, complete in this genome):
Step 1: Chorismate <=> Isochorismate (R01717, EC 5.4.4.2). Catalysed by isochorismate synthase: dhbC (HC660_30840); menaquinone-specific isochorismate synthase: menF (HC660_29470).
Step 2: Isochorismate <=> 2-Succinyl-5-enolpyruvyl-6-hydroxy-3-cyclohexene-1-carboxylate. Isochorismate + 2-Oxoglutarate <=> 2-Succinyl-5-enolpyruvyl-6-hydroxy-3-cyclohexene-1-carboxylate + CO2 (R08165, EC 2.2.1.9). Catalysed by 2-succinyl-5-enolpyruvyl-6-hydroxy-3-cyclohexene-1-carboxylate synthase: menD (HC660_29460).
Step 3: 2-Succinyl-5-enolpyruvyl-6-hydroxy-3-cyclohexene-1-carboxylate <=> (1R,6R)-6-Hydroxy-2-succinylcyclohexa-2,4-diene-1-carboxylate. 2-Succinyl-5-enolpyruvyl-6-hydroxy-3-cyclohexene-1-carboxylate <=> (1R,6R)-6-Hydroxy-2-succinylcyclohexa-2,4-diene-1-carboxylate + Pyruvate (R08166, EC 4.2.99.20). Catalysed by 2-succinyl-6-hydroxy-2,4-cyclohexadiene-1-carboxylate synthase: menH (HC660_29450).
Step 4: (1R,6R)-6-Hydroxy-2-succinylcyclohexa-2,4-diene-1-carboxylate <=> 2-Succinylbenzoate. 2-Succinylbenzoate + H2O <=> (1R,6R)-6-Hydroxy-2-succinylcyclohexa-2,4-diene-1-carboxylate (R04031, EC 4.2.1.113). Catalysed by o-succinylbenzoate synthase: menC (HC660_29420).
Step 5: 2-Succinylbenzoate <=> 2-Succinylbenzoyl-CoA. ATP + 2-Succinylbenzoate + CoA <=> AMP + Diphosphate + 2-Succinylbenzoyl-CoA (R04030, EC 6.2.1.26). Catalysed by o-succinylbenzoate---CoA ligase: menE (HC660_29430).
Step 6: 2-Succinylbenzoyl-CoA <=> 1,4-Dihydroxy-2-naphthoyl-CoA. 2-Succinylbenzoyl-CoA <=> 1,4-Dihydroxy-2-naphthoyl-CoA + H2O (R07263, EC 4.1.3.36). Catalysed by naphthoate synthase: menB (HC660_29440).
Step 7: 1,4-Dihydroxy-2-naphthoyl-CoA <=> 1,4-Dihydroxy-2-naphthoate. 1,4-Dihydroxy-2-naphthoyl-CoA + H2O <=> 1,4-Dihydroxy-2-naphthoate + CoA (R07262, EC 3.1.2.28). Catalysed by 1,4-dihydroxy-2-naphthoyl-CoA hydrolase: yuxO (HC660_30540).
Step 8: 1,4-Dihydroxy-2-naphthoate + all-trans-Polyprenyl diphosphate <=> Demethylmenaquinol. all-trans-Polyprenyl diphosphate + 1,4-Dihydroxy-2-naphthoate <=> Demethylmenaquinol + Diphosphate + CO2 (R10757, EC 2.5.1.74). Catalysed by 1,4-dihydroxy-2-naphthoate polyprenyltransferase: menA (HC660_37610).
Step 9: Demethylmenaquinol <=> Menaquinol. Demethylmenaquinol + S-Adenosyl-L-methionine <=> Menaquinol + S-Adenosyl-L-homocysteine (R09736, EC 2.1.1.163). Catalysed by demethylmenaquinone methyltransferase / 2-methoxy-6-polyprenyl-1,4-benzoquinol methylase: menG (HC660_21550).

Heme biosynthesis, bacteria, glutamyl-tRNA => coproporphyrin III => heme (module M00926, complete in this genome):
Step 1: L-Glutamyl-tRNA(Glu) <=> (S)-4-Amino-5-oxopentanoate. L-Glutamyl-tRNA(Glu) + NADPH + H+ <=> (S)-4-Amino-5-oxopentanoate + tRNA(Glu) + NADP+ (R04109, EC 1.2.1.70). Catalysed by glutamyl-tRNA reductase: hemA (HC660_26190).
Step 2: (S)-4-Amino-5-oxopentanoate <=> 5-Aminolevulinate. 5-Aminolevulinate <=> (S)-4-Amino-5-oxopentanoate (R02272, EC 5.4.3.8). Catalysed by glutamate-1-semialdehyde 2,1-aminomutase: gsaB (HC660_09040), hemL (HC660_26140).
Step 3: 5-Aminolevulinate <=> Porphobilinogen. 2 5-Aminolevulinate <=> Porphobilinogen + 2 H2O (R00036, EC 4.2.1.24). Catalysed by porphobilinogen synthase: hemB (HC660_26150).
Step 4: Porphobilinogen <=> Hydroxymethylbilane. 4 Porphobilinogen + H2O <=> Hydroxymethylbilane + 4 Ammonia (R00084, EC 2.5.1.61). Catalysed by hydroxymethylbilane synthase: hemC (HC660_26170).
Step 5: Hydroxymethylbilane <=> Uroporphyrinogen III. Hydroxymethylbilane <=> Uroporphyrinogen III + H2O (R03165, EC 4.2.1.75). Catalysed by uroporphyrinogen-III synthase: yjjA (HC660_12850), hemD (HC660_26160); uroporphyrinogen III methyltransferase / synthase: nasF (HC660_03650).
Step 6: Uroporphyrinogen III <=> Coproporphyrinogen III. Uroporphyrinogen III <=> Coproporphyrinogen III + 4 CO2 (R03197, EC 4.1.1.37). Catalysed by uroporphyrinogen decarboxylase: hemE (HC660_10690).
Step 7: Coproporphyrinogen III <=> Coproporphyrin III. Coproporphyrinogen III + 3 Oxygen <=> Coproporphyrin III + 3 Hydrogen peroxide (R04178, EC 1.3.3.15). Catalysed by protoporphyrinogen/coproporphyrinogen III oxidase: hemY (HC660_10710).
Step 8: Coproporphyrin III <=> Fe-coproporphyrin III. Fe-coproporphyrin III + 2 H+ <=> Coproporphyrin III + Fe2+ (R11329, EC 4.99.1.9). Catalysed by protoporphyrin/coproporphyrin ferrochelatase: hemH (HC660_10700).
Step 9: Fe-coproporphyrin III <=> Heme. Fe-coproporphyrin III + 2 Hydrogen peroxide <=> Heme + 2 CO2 + 4 H2O (R11522, EC 1.3.98.5). Catalysed by hydrogen peroxide-dependent heme synthase: hemQ (HC660_36750).

Thiamine biosynthesis, prokaryotes, AIR (+ DXP/glycine) => TMP/TPP (module M00895, complete in this genome):
Step 1: Sulfur-carrier protein <=> Adenylyl-[sulfur-carrier protein]. Sulfur-carrier protein + ATP <=> Adenylyl-[sulfur-carrier protein] + Diphosphate (R07459, EC 2.7.7.73). Catalysed by sulfur carrier protein ThiS adenylyltransferase: thiF (HC660_12280).
Step 2: Adenylyl-[sulfur-carrier protein] <=> Thiocarboxy-[sulfur-carrier protein]. [Enzyme]-S-sulfanylcysteine + Adenylyl-[sulfur-carrier protein] + Reduced acceptor <=> AMP + Thiocarboxy-[sulfur-carrier protein] + [Enzyme]-cysteine + Acceptor (R07461, EC 2.8.1.4). Catalysed by tRNA uracil 4-sulfurtransferase: trmG (HC660_28240).
Step 3: New starting compound: Glycine <=> Iminoglycine. Glycine + Oxygen <=> Iminoglycine + Hydrogen peroxide (R07463, EC 1.4.3.19). Catalysed by glycine oxidase: thiO (HC660_12250).
Step 4: 1-Deoxy-D-xylulose 5-phosphate + Iminoglycine + Thiocarboxy-[sulfur-carrier protein] <=> 2-[(2R,5Z)-2-Carboxy-4-methylthiazol-5(2H)-ylidene]ethyl phosphate. 1-Deoxy-D-xylulose 5-phosphate + Iminoglycine + Thiocarboxy-[sulfur-carrier protein] <=> 2-[(2R,5Z)-2-Carboxy-4-methylthiazol-5(2H)-ylidene]ethyl phosphate + Sulfur-carrier protein + 2 H2O (R10247, EC 2.8.1.10). Catalysed by thiazole synthase: thiG (HC660_12270).
Step 5: 2-[(2R,5Z)-2-Carboxy-4-methylthiazol-5(2H)-ylidene]ethyl phosphate <=> 2-(2-Carboxy-4-methylthiazol-5-yl)ethyl phosphate (R09977, EC 5.3.99.10). Catalysed by thiazole tautomerase (transcriptional regulator TenI): tenI (HC660_12240).
Step 6: New starting compound: Aminoimidazole ribotide <=> 4-Amino-2-methyl-5-(phosphooxymethyl)pyrimidine. Aminoimidazole ribotide + S-Adenosyl-L-methionine <=> 4-Amino-2-methyl-5-(phosphooxymethyl)pyrimidine + 5'-Deoxyadenosine + L-Methionine + Formate + CO (R03472, EC 4.1.99.17). Catalysed by phosphomethylpyrimidine synthase: thiC (HC660_09370).
Step 7: 4-Amino-2-methyl-5-(phosphooxymethyl)pyrimidine <=> 4-Amino-5-hydroxymethyl-2-methylpyrimidine diphosphate. ATP + 4-Amino-2-methyl-5-(phosphooxymethyl)pyrimidine <=> ADP + 4-Amino-5-hydroxymethyl-2-methylpyrimidine diphosphate (R04509, EC 2.7.4.7). Catalysed by hydroxymethylpyrimidine/phosphomethylpyrimidine kinase: thiD (HC660_12290).
Step 8: 4-Amino-5-hydroxymethyl-2-methylpyrimidine diphosphate + 2-(2-Carboxy-4-methylthiazol-5-yl)ethyl phosphate <=> Thiamin monophosphate. 4-Amino-5-hydroxymethyl-2-methylpyrimidine diphosphate + 2-(2-Carboxy-4-methylthiazol-5-yl)ethyl phosphate <=> Thiamin monophosphate + Diphosphate + CO2 (R10712, EC 2.5.1.3). Catalysed by thiamine-phosphate pyrophosphorylase: thiE (HC660_37360).
Step 9: Thiamin monophosphate <=> Thiamin diphosphate. ATP + Thiamin monophosphate <=> ADP + Thiamin diphosphate (R00617, EC 2.7.4.16). Catalysed by thiamine-monophosphate kinase: thiL (HC660_06370).

Deoxyribonucleotide biosynthesis, ADP/GDP/CDP/UDP => dATP/dGTP/dCTP/dUTP (module M00053, complete in this genome):
Step 1: ADP <=> dADP. dADP + Thioredoxin disulfide + H2O <=> Thioredoxin + ADP (R02017, EC 1.17.4.1). Catalysed by ribonucleoside-diphosphate reductase alpha chain: nrdEB (HC660_17980), nrdE (HC660_26860); ribonucleoside-diphosphate reductase beta chain: nrdF (HC660_17990), nrdFB (HC660_26840).
Step 2: dADP <=> dATP. ATP + dADP <=> ADP + dATP (R01137, EC 2.7.4.6). Catalysed by nucleoside-diphosphate kinase: ndk (HC660_21530).
Step 3: New starting compound: GDP <=> dGDP. dGDP + Thioredoxin disulfide + H2O <=> GDP + Thioredoxin (R02019, EC 1.17.4.1). Catalysed by ribonucleoside-diphosphate reductase alpha chain: nrdEB, nrdE; ribonucleoside-diphosphate reductase beta chain: nrdF, nrdFB.
Step 4: dGDP <=> dGTP. ATP + dGDP <=> ADP + dGTP (R01857, EC 2.7.4.6). Catalysed by nucleoside-diphosphate kinase: ndk.
Step 5: New starting compound: CDP <=> dCDP. dCDP + Thioredoxin disulfide + H2O <=> Thioredoxin + CDP (R02024, EC 1.17.4.1). Catalysed by ribonucleoside-diphosphate reductase alpha chain: nrdEB, nrdE; ribonucleoside-diphosphate reductase beta chain: nrdF, nrdFB.
Step 6: dCDP <=> dCTP. ATP + dCDP <=> ADP + dCTP (R02326, EC 2.7.4.6). Catalysed by nucleoside-diphosphate kinase: ndk.
Step 7: New starting compound: UDP <=> dUDP. dUDP + Thioredoxin disulfide + H2O <=> Thioredoxin + UDP (R02018, EC 1.17.4.1). Catalysed by ribonucleoside-diphosphate reductase alpha chain: nrdEB, nrdE; ribonucleoside-diphosphate reductase beta chain: nrdF, nrdFB.
Step 8: dUDP <=> dUTP. ATP + dUDP <=> ADP + dUTP (R02331, EC 2.7.4.6). Catalysed by nucleoside-diphosphate kinase: ndk.

Siroheme biosynthesis, glutamyl-tRNA => siroheme (module M00846, complete in this genome):
Step 1: L-Glutamyl-tRNA(Glu) <=> (S)-4-Amino-5-oxopentanoate. Reaction R04109 (hemA), as in step 1 of module M00926.
Step 2: (S)-4-Amino-5-oxopentanoate <=> 5-Aminolevulinate. Reaction R02272 (gsaB, hemL), as in step 2 of module M00926.
Step 3: 5-Aminolevulinate <=> Porphobilinogen. Reaction R00036 (hemB), as in step 3 of module M00926.
Step 4: Porphobilinogen <=> Hydroxymethylbilane. Reaction R00084 (hemC), as in step 4 of module M00926.
Step 5: Hydroxymethylbilane <=> Uroporphyrinogen III. Reaction R03165 (yjjA, hemD, nasF), as in step 5 of module M00926.
Step 6: Uroporphyrinogen III <=> Precorrin 2. 2 S-Adenosyl-L-methionine + Uroporphyrinogen III <=> 2 S-Adenosyl-L-homocysteine + Precorrin 2 (R03194, EC 2.1.1.107). Catalysed by uroporphyrin-III C-methyltransferase: sumT (HC660_16260); uroporphyrinogen III methyltransferase / synthase: nasF.
Step 7: Precorrin 2 <=> Sirohydrochlorin. Precorrin 2 + NAD+ <=> Sirohydrochlorin + NADH + H+ (R03947, EC 1.3.1.76). Catalysed by precorrin-2 dehydrogenase: sirC (HC660_16280).
Step 8: Sirohydrochlorin <=> Siroheme. Siroheme + 2 H+ <=> Fe2+ + Sirohydrochlorin (R02864, EC 4.99.1.4). Catalysed by sirohydrochlorin ferrochelatase: sirB (HC660_16270).

PreQ1 biosynthesis, GTP => 7-Aminomethyl-7-deazaguanine (module M00988, complete in this genome):
Step 1: GTP <=> Formamidopyrimidine nucleoside triphosphate. Reaction R00428 (folEA, folEB), as in step 1 of module M00126.
Step 2: Formamidopyrimidine nucleoside triphosphate <=> 2,5-Diaminopyrimidine nucleoside triphosphate. Reaction R05046 (folEA, folEB), as in step 2 of module M00126.
Step 3: 2,5-Diaminopyrimidine nucleoside triphosphate <=> 2,5-Diamino-6-(5'-triphosphoryl-3',4'-trihydroxy-2'-oxopentyl)-amino-4-oxopyrimidine. Reaction R05048 (folEA, folEB), as in step 3 of module M00126.
Step 4: 2,5-Diamino-6-(5'-triphosphoryl-3',4'-trihydroxy-2'-oxopentyl)-amino-4-oxopyrimidine <=> 7,8-Dihydroneopterin 3'-triphosphate. Reaction R04639 (folEA, folEB), as in step 4 of module M00126.
Step 5: 7,8-Dihydroneopterin 3'-triphosphate <=> 6-Carboxy-5,6,7,8-tetrahydropterin. 7,8-Dihydroneopterin 3'-triphosphate + H2O <=> 6-Carboxy-5,6,7,8-tetrahydropterin + Acetaldehyde + Triphosphate (R09959, EC 4.1.2.50). Catalysed by 6-pyruvoyltetrahydropterin/6-carboxytetrahydropterin synthase: queD (HC660_14420).
Step 6: 6-Carboxy-5,6,7,8-tetrahydropterin <=> 7-Carboxy-7-carbaguanine. 6-Carboxy-5,6,7,8-tetrahydropterin <=> 7-Carboxy-7-carbaguanine + Ammonia (R10002, EC 4.3.99.3). Catalysed by 7-carboxy-7-deazaguanine synthase: queE (HC660_14430).
Step 7: 7-Carboxy-7-carbaguanine <=> 7-Cyano-7-carbaguanine. 2 ATP + Ammonia + 7-Carboxy-7-carbaguanine <=> 2 AMP + 2 Diphosphate + 7-Cyano-7-carbaguanine (R09978, EC 6.3.4.20). Catalysed by 7-cyano-7-deazaguanine synthase: queC (HC660_14410).
Step 8: 7-Cyano-7-carbaguanine <=> 7-Aminomethyl-7-carbaguanine. 7-Aminomethyl-7-carbaguanine + 2 NADP+ <=> 7-Cyano-7-carbaguanine + 2 NADPH + 2 H+ (R07605, EC 1.7.1.13). Catalysed by 7-cyano-7-deazaguanine reductase: queF (HC660_14440).

Shikimate pathway, phosphoenolpyruvate + erythrose-4P => chorismate (module M00022, complete in this genome):
Step 1: Phosphoenolpyruvate + D-Erythrose 4-phosphate <=> 2-Dehydro-3-deoxy-D-arabino-heptonate 7-phosphate. Phosphoenolpyruvate + D-Erythrose 4-phosphate + H2O <=> 2-Dehydro-3-deoxy-D-arabino-heptonate 7-phosphate + Orthophosphate (R01826, EC 2.5.1.54). Catalysed by 3-deoxy-7-phosphoheptulonate synthase / chorismate mutase: aroX (HC660_28420).
Step 2: 2-Dehydro-3-deoxy-D-arabino-heptonate 7-phosphate <=> 3-Dehydroquinate. 2-Dehydro-3-deoxy-D-arabino-heptonate 7-phosphate <=> 3-Dehydroquinate + Orthophosphate (R03083, EC 4.2.3.4). Catalysed by 3-dehydroquinate synthase: aroB (HC660_21500).
Step 3: 3-Dehydroquinate <=> 3-Dehydroshikimate. 3-Dehydroquinate <=> 3-Dehydroshikimate + H2O (R03084, EC 4.2.1.10). Catalysed by 3-dehydroquinate dehydratase I: aroC (HC660_21880); 3-dehydroquinate dehydratase II: yqhS (HC660_23270).
Step 4: 3-Dehydroshikimate <=> Shikimate. Shikimate + NADP+ <=> 3-Dehydroshikimate + NADPH + H+ (R02413, EC 1.1.1.25). Catalysed by shikimate dehydrogenase: aroE (HC660_24470).
Step 5: Shikimate <=> Shikimate 3-phosphate. ATP + Shikimate <=> ADP + Shikimate 3-phosphate (R02412, EC 2.7.1.71). Catalysed by shikimate kinase: aroK (HC660_03520).
Step 6: Shikimate 3-phosphate <=> 5-O-(1-Carboxyvinyl)-3-phosphoshikimate. Phosphoenolpyruvate + Shikimate 3-phosphate <=> Orthophosphate + 5-O-(1-Carboxyvinyl)-3-phosphoshikimate (R03460, EC 2.5.1.19). Catalysed by 3-phosphoshikimate 1-carboxyvinyltransferase: aroA (HC660_21400).
Step 7: 5-O-(1-Carboxyvinyl)-3-phosphoshikimate <=> Chorismate. 5-O-(1-Carboxyvinyl)-3-phosphoshikimate <=> Chorismate + Orthophosphate (R01714, EC 4.2.3.5). Catalysed by chorismate synthase: aroF (HC660_21510).

UDP-MurNAc biosynthesis, Fru-6P => UDP-MurNAc (module M00995, complete in this genome):
Step 1: D-Fructose 6-phosphate <=> D-Glucosamine 6-phosphate. L-Glutamine + D-Fructose 6-phosphate <=> L-Glutamate + D-Glucosamine 6-phosphate (R00768, EC 2.6.1.16). Catalysed by glutamine---fructose-6-phosphate transaminase (isomerizing): ybcM (HC660_02240).
Step 2: D-Glucosamine 6-phosphate <=> alpha-D-Glucosamine 1-phosphate. alpha-D-Glucosamine 1-phosphate <=> D-Glucosamine 6-phosphate (R02060, EC 5.4.2.10). Catalysed by phosphoglucosamine mutase: glmM (HC660_02230).
Step 3: alpha-D-Glucosamine 1-phosphate <=> N-Acetyl-alpha-D-glucosamine 1-phosphate. Acetyl-CoA + alpha-D-Glucosamine 1-phosphate <=> CoA + N-Acetyl-alpha-D-glucosamine 1-phosphate (R05332, EC 2.3.1.157). Catalysed by bifunctional UDP-N-acetylglucosamine pyrophosphorylase / glucosamine-1-phosphate N-acetyltransferase: glmU (HC660_00610).
Step 4: N-Acetyl-alpha-D-glucosamine 1-phosphate <=> UDP-N-acetyl-alpha-D-glucosamine. UTP + N-Acetyl-alpha-D-glucosamine 1-phosphate <=> Diphosphate + UDP-N-acetyl-alpha-D-glucosamine (R00416, EC 2.7.7.23). Catalysed by bifunctional UDP-N-acetylglucosamine pyrophosphorylase / glucosamine-1-phosphate N-acetyltransferase: glmU.
Step 5: UDP-N-acetyl-alpha-D-glucosamine <=> UDP-N-acetyl-3-(1-carboxyvinyl)-D-glucosamine. Phosphoenolpyruvate + UDP-N-acetyl-alpha-D-glucosamine <=> UDP-N-acetyl-3-(1-carboxyvinyl)-D-glucosamine + Orthophosphate (R00660, EC 2.5.1.7). Catalysed by UDP-N-acetylglucosamine 1-carboxyvinyltransferase: murAA (HC660_35830), murAB (HC660_36180).
Step 6: UDP-N-acetyl-3-(1-carboxyvinyl)-D-glucosamine <=> UDP-N-acetylmuramate. UDP-N-acetylmuramate + NAD+ <=> UDP-N-acetyl-3-(1-carboxyvinyl)-D-glucosamine + NADH + H+ (R03191, EC 1.3.1.98). Catalysed by UDP-N-acetylmuramate dehydrogenase: murB (HC660_15880). Alternatively: UDP-N-acetylmuramate + NADP+ <=> UDP-N-acetyl-3-(1-carboxyvinyl)-D-glucosamine + NADPH + H+ (R03192, EC 1.3.1.98). Catalysed by UDP-N-acetylmuramate dehydrogenase: murB.

Methylcitrate cycle (module M00982, complete in this genome):
Step 1: Oxaloacetate + Propanoyl-CoA <=> 2-Methylcitrate. 2-Methylcitrate + CoA <=> Propanoyl-CoA + Oxaloacetate + H2O (R00931, EC 2.3.3.5). Catalysed by 2-methylcitrate synthase: citZ.
Step 2: 2-Methylcitrate <=> 2-Methyl-trans-aconitate. Reaction R11263. No gene is listed for this step.
Step 3: 2-Methyl-trans-aconitate <=> (Z)-But-2-ene-1,2,3-tricarboxylate. Reaction R11264. No gene is listed for this step.
* Alternative to steps 2-3: 2-Methylcitrate <=> (Z)-But-2-ene-1,2,3-tricarboxylate. 2-Methylcitrate <=> (Z)-But-2-ene-1,2,3-tricarboxylate + H2O (R04424, EC 4.2.1.79). Catalysed by 2-methylcitrate dehydratase: mmgE (HC660_22930).
Step 4: (Z)-But-2-ene-1,2,3-tricarboxylate <=> (2S,3R)-3-Hydroxybutane-1,2,3-tricarboxylate. (2S,3R)-3-Hydroxybutane-1,2,3-tricarboxylate <=> (Z)-But-2-ene-1,2,3-tricarboxylate + H2O (R04425, EC 4.2.1.99). Catalysed by aconitate hydratase A / 2-methylisocitrate dehydratase: citB.
Step 5: (2S,3R)-3-Hydroxybutane-1,2,3-tricarboxylate <=> Succinate. (2S,3R)-3-Hydroxybutane-1,2,3-tricarboxylate <=> Pyruvate + Succinate (R00409, EC 4.1.3.30). Catalysed by methylisocitrate lyase: mmgF (HC660_22920).
Step 6: Succinate <=> Fumarate. Reaction R02164 (sdhA, sdhB, sdhC), as in step 8 of module M00009.
Step 7: Fumarate <=> (S)-Malate. Reaction R01082 (fumC, HC660_31860), as in step 9 of module M00009.
